1302.83 (emmamglass/PATHGENN), a genome-scale metabolic model of Streptococcus gordonii: subsystems with one or two reactions
The model file names no subsystems; reactions are grouped by the subsystem or pathway that their identifiers have in BiGG, VMH, KEGG or MetaCyc, so a group may be only a fragment of its pathway.
The model names genes by KEGG entries, such as iva:Isova_2221. These are probably homologs, not this organism's own genes.

molybdenum cofactor biosynthesis
- H+ + Molybdate + 5'-O-{[({[(5aR,8R,9aR)-2-amino-4-oxo-6-sulfanyl-7-sulfido-3,5,5a,8,9a,10-hexahydro-4H-pyrano[3,2-g]pteridin-8-yl]methoxy}phosphinato)oxy]phosphinato}adenosine <=> Mo-molybdopterin + AMP + H2O in the cytosol. Adenylyl-Molybdopterin:Molybdate Molybdate Transferase (Amp-Forming) (EC 2.10.1.1), encoded by iva:Isova_2221 or aai:AARI_04680.

Phosphonate and phosphinate metabolism
- Demethylphosphinothricin + Acetyl-CoA <=> N-Adpt + CoA + H+ in the cytosol. acetyl-CoA:demethylphosphinothricin N-acetyltransferase (EC 2.3.1.-, 2.3.1.183), encoded by pmob:HG718_07830.

Styrene degradation
- Acrylamide + H2O => Acrylate + NH3 in the cytosol. Acrylamidase (EC 3.5.1.4), encoded by vei:Veis_0353 or fbt:D770_25305 or lagg:B0E33_10030.
- 3-Vinylcatechol + O2 => 2-Hydroxy-6-oxoocta-2,4,7-trienoate + H+ in the cytosol. rxn03704 (EC 1.13.11.2), encoded by ssa:SSA_1584.

N-Glycan biosynthesis
- GDP-mannose + Dolichyl phosphate + H+ <=> Dolichyl phosphate D-mannose + GDP in the cytosol. GDPmannose:dolichyl-phosphate O-beta-D-mannosyltransferase (EC 2.4.1.83), encoded by mag:amb1082 or caci:CLOAM1680 or fnu:FN1094.

Aminoacyl-tRNA biosynthesis
- Glu-tRNA(Gln) + H2O + ATP + L-Glutamine <=> Gln-tRNA(Gln) + ADP + Phosphate + L-Glutamate + H+ in the cytosol. Glu-Trna(Gln):L-Glutamine Amido-Ligase(Adp-Forming) (EC 6.3.5.7), encoded by ssa:SSA_0571 or sgo:SGO_0435 or sgo:SGO_0436 or era:ERE_19120 or ert:EUR_22340.
- Asn-tRNA(Asn) + ADP + Phosphate + L-Glutamate + 2 H+ <=> Asp-tRNA(Asn) + H2O + ATP + L-Glutamine in the cytosol. Asp-tRNA(Asn):L-glutamine amido-ligase (ADP-forming) (EC 6.3.5.6), encoded by ssa:SSA_0571 or sgo:SGO_0435 or sgo:SGO_0436 or era:ERE_19120 or ert:EUR_22340.

trehalose degradation I (low osmolarity)
- H2O + Trehalose 6-phosphate <=> beta-D-Glucose + beta-D-Glucose 6-phosphate in the cytosol. R06113 (EC 3.2.1.122, 3.2.1.93), encoded by sgo:SGO_1652.

pyruvate fermentation to acetate and lactate I
- NAD + CoA + Pyruvate <=> NADH + CO2 + Acetyl-CoA in the cytosol. Pyruvate Dehydrogenase (EC 1.2.1.-, 1.2.1.M10, 1.2.4.1), encoded by bdq:CIK05_04840 or sgo:SGO_1132 or sgo:SGO_1133 or sne:SPN23F10660 or sgo:SGO_1130.

superpathway of cytosolic glycolysis (plants), pyruvate dehydrogenase and TCA cycle
- NAD + CoA + 2-Oxoglutarate <=> NADH + CO2 + Succinyl-CoA in the cytosol. 2-Oxoglutarate dehydrogenase complex (EC 1.2.1.M9, 1.2.4.2, 1.8.1.4), encoded by bdq:CIK05_04840 or sgo:SGO_1130.

Lipopolysaccharide biosynthesis
- UDP-2,3-bis(3-hydroxytetradecanoyl)glucosamine + Lipid X <=> Lipid A disaccharide + UDP in the cytosol. Udp-2,3-Bis(3-Hydroxytetradecanoyl)Glucosamine:2,3-Bis-(3-Hydroxytetradecanoyl)-Alpha-D-Glucosaminyl-1-Phosphate 2,3-Bis(3-Hydroxytetradecanoyl)-Glucosaminyltransferase (EC 2.4.1.182), encoded by bacc:BRDCF_p905.
- KDO + CTP => CMP-KDO + PPi + H+ in the cytosol. CTP:3-deoxy-D-manno-octulosonate cytidylyltransferase (EC 2.7.7.38), encoded by lyj:FKV23_08795.

Chloroalkane and chloroalkene degradation
- cis-3-Chloro-2-propene-1-ol + NAD <=> cis-3-Chloroallyl aldehyde + NADH + H+ in the cytosol. cis-3-Chloro-2-propene-1-ol:NAD+ oxidoreductase (EC 1.1.1.1), encoded by bxe:Bxe_B2357 or sgo:SGO_0565 or sgo:SGO_1774 or sgo:SGO_0113.

Naphthalene degradation
- (2-Naphthyl)methanol + NAD <=> 2-Naphthaldehyde + NADH + H+ in the cytosol. Alcohol:Nad+ Oxidoreductase (EC 1.1.1.1), encoded by bxe:Bxe_B2357 or sgo:SGO_0565 or sgo:SGO_1774 or sgo:SGO_0113.
- 1-Naphthalenemethanol + NAD <=> 1-Naphthaldehyde + NADH + H+ in the cytosol. 1-Hydroxymethylnaphthalene:Nad+ Oxidoreductase (EC 1.1.1.1), encoded by bxe:Bxe_B2357 or sgo:SGO_0565 or sgo:SGO_1774 or sgo:SGO_0113.

Fatty Acid Degradation
- 1-Alcohol + NAD <=> RCHO + NADH + H+ in the cytosol. primary_alcohol:NAD+ oxidoreductase (EC 1.1.1.1, 1.1.1.71), encoded by bxe:Bxe_B2357 or sgo:SGO_0565 or sgo:SGO_1774 or sgo:SGO_0113.
- Crotonyl-CoA + H2O <=> (S)-3-Hydroxybutyryl-CoA in the cytosol. Probable Enoyl-Coa Hydratase/Isomerase (EC 4.2.1.-, 4.2.1.17, 4.2.1.55), encoded by dex:HWD60_13890.

Tyrosine metabolism
- 3,4-Dihydroxymandelaldehyde + NADH + H+ <=> 3,4-Dihydroxyphenylethyleneglycol + NAD in the cytosol. 3,4-Dihydroxyphenylglycolaldehyde Reductase (EC 1.1.1.1), encoded by bxe:Bxe_B2357 or sgo:SGO_0565 or sgo:SGO_1774 or sgo:SGO_0113.
- L-Tyrosine => 4-Coumarate + NH3 in the cytosol. L-Tyrosine Ammonia-Lyase (Trans-P-Hydroxycinnamate-Forming) (EC 4.3.1.23, 4.3.1.25), no gene assigned.

Lipoic acid metabolism
- (R)-Lipoic acid + ATP => PPi + Lipoyl-AMP in the cytosol. ATP:lipoate adenylyltransferase (EC 2.7.7.63), encoded by ssa:SSA_1173.
- Lipoyl-AMP + Apoprotein <=> Protein N6-(lipoyl)lysine + AMP + 2 H+ in the cytosol. rxn07585 (EC 2.7.7.63), encoded by ssa:SSA_1173.

Biosynthesis of ansamycins
- Aminofructose 6-phosphate + ribose-5-phosphate <=> Iminoerythrose 4-phosphate + Sedoheptulose7-phosphate in the cytosol. 1-deoxy-1-imino-D-erythrose 4-phosphate synthase (EC 2.2.1.1), encoded by apv:Apar_0129.

glycerol degradation V
- Glycerone + Phosphoenolpyruvate => Glycerone-phosphate + Pyruvate in the cytosol. Phosphoenolpyruvate:glycerone phosphotransferase (EC 2.7.1.121), encoded by cai:Caci_1098.

Biotin metabolism
- BIOT + ATP => Biotinyl-5-AMP + PPi in the cytosol. Biotin:CoA ligase (AMP-forming) (EC 6.2.1.11, 6.3.4.10, 6.3.4.11), encoded by sgo:SGO_0903 or wci:WS105_0555 or thet:F1847_07660.
- Apo-[carboxylase] + Biotinyl-5-AMP <=> AMP + 2 H+ + Holo-[carboxylase] in the cytosol. Biotinyl-5'-AMP:apo-[carboxylase] ligase (AMP-forming) (EC 6.3.4.10, 6.3.4.11, 6.3.4.15), encoded by sgo:SGO_0903 or wci:WS105_0555 or thet:F1847_07660.

superpathway of seleno-compound metabolism
- Selenide + O-Acetyl-L-serine <=> Selenocysteine + Acetate in the cytosol. O3-Acetyl-L-serine acetate-lyase (adding hydrogen sulfide) (EC 2.5.1.47), encoded by sgo:SGO_0606 or bph:Bphy_7479.

Biosynthesis of unsaturated fatty acids
- 3-Oxostearoyl-CoA + NADPH + H+ <=> 3-Hydroxystearoyl-CoA + NADP in the cytosol. rxn07573 (EC 1.1.1.-), encoded by soi:I872_08105 or sti:Sthe_0394 or acy:Anacy_0348 or sgo:SGO_1693.

Biosynthesis of type II polyketide products
- (S)-DNPA + 2 H+ <=> 5-Deoxodihydrokalafungin in the cytosol. rxn04527, encoded by sdv:BN159_2506.

Steroid hormone biosynthesis
- Estrone 3-sulfate + H2O => Estrone + Sulfate + H+ in the cytosol. Estrone 3-sulfate sulfohydrolase (EC 3.1.6.1, 3.1.6.2), encoded by vir:X953_15095.

Chlorocyclohexane and chlorobenzene degradation
- 4-Chlorocatechol + O2 => 5-Chloro-2-hydroxymuconic semialdehyde + H+ in the cytosol. rxn03706 (EC 1.13.11.2), encoded by ssa:SSA_1584.
- Chloroacetic acid + H2O <=> H+ + Cl- + Glycolate in the cytosol. Chloroacetic acid halidohydrolase (EC 3.8.1.2, 3.8.1.3), encoded by bcir:C2I06_20200.

Cyanoamino acid metabolism
- H2O + (R)-Prunasin <=> Mandelonitrile + ALPHA-D-GLUCOSE in the cytosol. (R)-Prunasin beta-D-glucohydrolase (EC 3.2.1.118), encoded by noa:BKM31_32915 or now:GBF35_11770.
- (R)-Prunasin + ALPHA-D-GLUCOSE <=> (R)-Amygdalin + H2O in the cytosol. amygdalin beta-glucosidase (EC 3.2.1.117), encoded by noa:BKM31_32915 or now:GBF35_11770.

Phenylpropanoid biosynthesis
- beta-D-Glucosyl-2-coumarinate + H2O <=> 2-Coumarinate + beta-D-Glucose in the cytosol. Beta-D-Glucosyl-2-Coumarinate Glucohydrolase (EC 3.2.1.21), encoded by noa:BKM31_32915 or now:GBF35_11770.
- 5-Hydroxyferuloyl-CoA + S-Adenosyl-L-methionine <=> Sinapoyl-CoA + S-Adenosyl-homocysteine + H+ in the cytosol. S-Adenosyl-L-Methionine:Caffeoyl-Coa 3-O-Methyltransferase (EC 2.1.1.104), encoded by prn:BW723_04920.

enterobacterial common antigen biosynthesis
- UDP-N-acetylglucosamine + Undecaprenylphosphate <=> Undecaprenyl diphospho N-acetyl-glucosamine + UMP in the cytosol. Udp-N-Acetyl-D-Glucosamine:Undecaprenyl-Phosphate N-Acetyl-D-Glucosamine Phosphotransferase (EC 2.7.8.33), encoded by sgo:SGO_1723.

Butirosin and neomycin biosynthesis
- NAD + FMNH2 <=> NADH + FMN + H+ in the cytosol. FMNH2:NAD+ oxidoreductase (EC 1.5.1.-, 1.5.1.29, 1.5.1.39), encoded by lga:LGAS_1750 or lje:BUE77_07795.

Arachidonic acid metabolism
- 15(S)-HPETE + 2 GSH => Oxidized glutathione + 15(S)-HETE + H2O in the cytosol. Glutathione: 15-HPETE oxidoreductase (EC 1.11.1.9), encoded by cpip:CJF12_03405 or sgo:SGO_0758 or hyz:AXW84_14840.
- 5(S)-HPETE + 2 GSH => 5-HETE + H2O + Oxidized glutathione in the cytosol. Glutathione: 5-HPETE oxidoreductase (EC 1.11.1.9), encoded by cpip:CJF12_03405 or sgo:SGO_0758 or hyz:AXW84_14840.

Limonene and pinene degradation
- (4S,7R)-4-Isopropenyl-7-methyl-2-oxo-oxepanone + H2O => (3S)-6-Hydroxy-3-isopropenyl-heptanoate + H+ in the cytosol. 4-isopropenyl-7-methyloxepan-2-one lactonohydrolase (EC 3.1.1.83), encoded by lmoi:VV02_08280.

Caprolactam degradation
- 2-Oxepanone + H2O => 6-Hydroxyhexanoate + H+ in the cytosol. epsilon-Caprolactone lactonohydrolase (EC 3.1.1.-, 3.1.1.17), encoded by lmoi:VV02_08280.
- N-Cyclohexylformamide + H+ <=> Cyclohexyl isocyanide + H2O in the cytosol. N-cyclohexylformamide hydro-lyase (EC 4.2.1.103), encoded by cser:CCO03_18330 or stra:ATM98_05325.

Glycosphingolipid biosynthesis - ganglio series
- GM2 + H2O <=> N-Acetyl-beta-D-galactosamine + GM3 in the cytosol. N-Acetyl-D-galactosaminyl-(N-acetylneuraminyl)-D-galactosyl-D- glucosylceramide N-acetylhexosaminohydrolase (EC 3.2.1.52), encoded by sgw:D7D53_08765 or sgo:SGO_0405 or sgo:SGO_1766 or fbe:FF125_09250.

beta-Alanine metabolism
- 3-Hydroxypropanoyl-CoA <=> Acrylyl-CoA + H2O in the cytosol. 3-Hydroxypropionyl-CoA hydro-lyase (EC 4.2.1.116, 4.2.1.17), encoded by dex:HWD60_13890.

unsaturated, even numbered fatty acid beta-oxidation
- 3-Hydroxybutanoyl-CoA <=> H2O + Crotonyl-CoA in the cytosol. Atech2 (EC 4.2.1.119, 4.2.1.17, 4.2.1.55), encoded by dex:HWD60_13890.

Taurine and hypotaurine metabolism
- ATP + Acetate <=> ADP + Acetylphosphate in the cytosol. Acetate Kinase (Ec:2.7.2.1) (EC 2.7.2.15), encoded by achr:C2U31_11105 or sgo:SGO_1916.
- Phosphate + Acetyl-CoA <=> CoA + Acetylphosphate in the cytosol. Acetyl-Coa:Phosphate Acetyltransferase (EC 2.3.1.8), encoded by sgo:SGO_1219.

Biosynthesis of siderophore group nonribosomal peptides
- Isochorismate => SALC + Pyruvate in the cytosol. Isochorismate Pyruvate-Lyase (Salicylate-Forming) (EC 4.2.99.21), encoded by smut:SMUGS5_02330.

cyanate degradation
- H+ + H2CO3 <=> H2O + CO2 in the cytosol. Carbonic acid hydro-lyase (EC 4.2.1.1), encoded by sgo:SGO_0173.

Lysine degradation
- 2,5-Diaminohexanoate + H2O + NAD <=> 2-Amino-5-oxohexanoate + NADH + NH3 + H+ in the cytosol. 2,5-Diaminohexanoate:NAD+ oxidoreductase (deaminating) (EC 1.4.1.12), encoded by sgo:SGO_0387.
- H2O + NADP + 2,5-Diaminohexanoate <=> NADPH + NH3 + H+ + 2-Amino-5-oxohexanoate in the cytosol. 2,5-Diaminohexanoate:NADP+ oxidoreductase (deaminating) (EC 1.4.1.12), encoded by sgo:SGO_0387.

D-Arginine and D-ornithine metabolism
- 2,4-Diaminopentanoate + H2O + NADP <=> 2-Amino-4-oxopentanoate + NADPH + NH3 + H+ in the cytosol. D-Threo-2,4-Diaminopentanoate:Nadp+ Oxidoreductase(Deaminating) (EC 1.4.1.12), encoded by sgo:SGO_0387.
- H2O + NAD + 2,4-Diaminopentanoate <=> NADH + NH3 + H+ + 2-Amino-4-oxopentanoate in the cytosol. D-threo-2,4-diaminopentanoate:NAD+ oxidoreductase (deaminating) (EC 1.4.1.12), encoded by sgo:SGO_0387.

lactose degradation II
- 3-Ketolactose + H2O <=> 3-Keto-beta-D-galactose + beta-D-Glucose in the cytosol. 3-Ketolactose Hydrolase (EC 3.2.1.23), encoded by alus:STSP2_02529 or sgo:SGO_1486.

S-methyl-5'-thioadenosine degradation III
- H2O + H+ + 5-Methylthioadenosine <=> 5'-Deoxy-5'-methylthioinosine + NH3 in the cytosol. S-Methyl-5'-Thioadenosine Amidohydrolase (EC 3.5.4.31), encoded by sgo:SGO_0280.

Pentose and glucuronate interconversions
- UTP + Glucose-1-phosphate <=> PPi + UDP-glucose in the cytosol. GALU (EC 2.7.7.9), encoded by sgo:SGO_0163.

Biosynthesis of vancomycin group antibiotics
- (S)-4-Hydroxymandelate + FMN <=> 4-Hydroxybenzoylformate + FMNH2 in the cytosol. rxn04482, encoded by noe:CLI64_13360.

Synthesis and degradation of ketone bodies
- Acetoacetyl-CoA + H2O + Acetyl-CoA => CoA + H+ + HMG-CoA in the cytosol. Hydroxymethylglutaryl Coa Synthase, Mitochondrial (EC 2.3.3.10, 4.1.3.5), encoded by sgo:SGO_0244.

rubber biosynthesis
- Isopentenyldiphosphate + Farnesyldiphosphate => trans,trans,cis-Geranylgeranyl diphosphate + PPi + H+ in the cytosol. Farnesyl Diphosphate:Isopentenyl Diphosphate Farnesyl Cistransferase (EC 2.5.1.-), no gene assigned.

L-lysine biosynthesis I
- Pyruvate + L-Aspartate4-semialdehyde => Dihydrodipicolinate + 2 H2O + H+ in the cytosol. L-Aspartate-4-Semialdehyde Hydro-Lyase (Adding Pyruvate And Cyclizing) (EC 4.2.1.52), no gene assigned.

superpathway of fatty acid biosynthesis initiation (E. coli)
- Malonyl-acyl-carrierprotein- => CO2 + Acetyl-ACP in the cytosol. MALONYL-ACPDECARBOX-RXN (EC 2.3.1.-, 2.3.1.41, 4.1.1.-), no gene assigned.

vanillin biosynthesis I
- 4-Coumarate + H2O => p-Hydroxybenzaldehyde + Acetate in the cytosol. RXN-8871 (EC 3.5.1.-), no gene assigned.

iron reduction and absorption
- 2 Fe2+ [extracellular] => 2 Fe2+ [cytosol]. RXN-9458.ce, no gene assigned.

poly(ribitol phosphate) wall teichoic acid biosynthesis I (B. subtilis)
- UDP-N-acetyl-D-mannosamine + Undecaprenyl diphospho N-acetyl-glucosamine => N-Acetyl-beta-D-mannosaminyl-1,4-N-acetyl-D- glucosaminyldiphosphoundecaprenol + UDP in the cytosol. Udp-N-Acetyl-D-Mannosamine:N-Acetyl-Beta-D-Glucosaminyldiphosphoundecaprenol Beta-1,4-N-Acetylmannosaminyltransferase (EC 2.4.1.187), no gene assigned.

Toluene degradation
- p-Hydroxybenzaldehyde + H2O + NAD => NADH + 2 H+ + 4-Hydroxybenzoate in the cytosol. 4-hydroxybenzaldehyde:NAD+ oxidoreductase (EC 1.2.1.28, 1.2.1.64), no gene assigned.

C4 photosynthetic carbon assimilation cycle, NAD-ME type
- L-Alanine [extracellular] => L-Alanine [cytosol]. L-alanine transport via diffusion (extracellular to periplasm), no gene assigned.